One subsystem of model (segrelab/GEM-atcc27126), a genome-scale metabolic model of an organism or community that the file does not name: 17 reactions and 11 genes.
The model file names no subsystems; reactions are grouped by the subsystem or pathway that their identifiers have in BiGG, VMH, KEGG or MetaCyc, so a group may be only a fragment of its pathway.

1. (R)-2,3-Dihydroxy-3-methylpentanoate:NADP+ oxidoreductase (isomerizing), EC 1.1.1.86
   NADP + 2,3-Dihydroxy-3-methylvalerate ⇌ NADPH + H+ + (R)-3-Hydroxy-3-methyl-2-oxopentanoate  (cytosol)
   Genes: MASE_RS19365 or MASE_RS19365 or MASE_RS19365
   KEGG R05068; MetaNetX MNXR100905, MNXR134506

2. (S)-2-Aceto-2-hydroxybutanoate:NADP+ oxidoreductase (isomerizing), EC 1.1.1.86, 5.4.99.3
   2-Aceto-2-hydroxybutanoate ⇌ (R)-3-Hydroxy-3-methyl-2-oxopentanoate  (cytosol)
   Genes: MASE_RS19365 or MASE_RS19365 or MASE_RS19365
   Rhea 25407; KEGG R05069; MetaNetX MNXR134507, MNXR100903

3. L-Valine:pyruvate aminotransferase, EC 2.6.1.66
   Pyruvate + L-Valine ⇌ L-Alanine + 3-Methyl-2-oxobutanoate  (cytosol)
   Genes: MASE_RS10840
   Rhea 22915; KEGG R01215; MetaNetX MNXR105217

4. acetyl-CoA:3-methyl-2-oxobutanoate C-acetyltransferase (thioester-hydrolysing, carboxymethyl-forming), EC 2.3.3.13, 4.1.3.12
   H2O + Acetyl-CoA + 3-Methyl-2-oxobutanoate → CoA + H+ + 2-Isopropylmalate  (cytosol)
   Genes: MASE_RS04065
   Rhea 21525, 21527; KEGG R01213; MetaNetX MNXR100879, MNXR132738

5. 2-Isopropylmalate hydro-lyase, EC 4.2.1.33
   2-Isopropylmalate ⇌ H2O + 2-Isopropylmaleate  (cytosol)
   Genes: MASE_RS04050
   Rhea 16296; KEGG R03968; MetaNetX MNXR100826, MNXR132709

6. 3-Isopropylmalate hydro-lyase, EC 4.2.1.33
   3-Isopropylmalate ⇌ H2O + 2-Isopropylmaleate  (cytosol)
   Genes: MASE_RS04050
   Rhea 10678; KEGG R04001; MetaNetX MNXR100827, MNXR141683

7. 3-Isopropylmalate:NAD+ oxidoreductase, EC 1.1.1.85
   NAD + 3-Isopropylmalate ⇌ NADH + H+ + 2-isopropyl-3-oxosuccinate  (cytosol)
   Genes: MASE_RS04060
   Rhea 10895; KEGG R04426; MetaNetX MNXR142034, MNXR100878

8. 2-Oxo-4-methyl-3-carboxypentanoate decarboxylation
   H+ + 2-isopropyl-3-oxosuccinate → CO2 + 4MOP  (cytosol)
   Rhea 25081, 25079; KEGG R01652; MetaNetX MNXR102180

9. L-Isoleucine:NAD+ oxidoreductase(deaminating), EC 1.4.1.9
   H2O + NAD + L-Isoleucine ⇌ NADH + NH3 + H+ + 3MOP  (cytosol)
   Genes: MASE_RS05130
   Rhea 32962; KEGG R02196; MetaNetX MNXR107368

10. (R)-2,3-Dihydroxy-3-methylpentanoate hydro-lyase, EC 4.2.1.9
   2,3-Dihydroxy-3-methylvalerate → H2O + 3MOP  (cytosol)
   Genes: MASE_RS19345
   Rhea 27697, 27695; KEGG R05070; MetaNetX MNXR97359, MNXR134508

11. (2R,3S)-3-methylmalate:NAD+ oxidoreductase, EC 1.1.1.85
   NADH + CO2 + 2-Oxobutyrate ⇌ NAD + D-erythro-3-Methylmalate  (cytosol)
   Genes: MASE_RS04060
   Rhea 32718; KEGG R00994; MetaNetX MNXR106779

12. (R)-2,3-Dihydroxy-3-methylbutanoate:NADP+ oxidoreductase (isomerizing), EC 1.1.1.86
   NADP + 2,3-Dihydroxy-isovalerate ⇌ NADPH + H+ + 2-Oxo-3-hydroxyisovalerate  (cytosol)
   Genes: MASE_RS19365 or MASE_RS19365 or MASE_RS19365
   Rhea 31142; KEGG R04440; MetaNetX MNXR134439, MNXR100904

13. pyruvate:2-oxobutanoate acetaldehydetransferase (decarboxylating), EC 2.2.1.6
   Pyruvate + H+ + 2-Oxobutyrate → CO2 + 2-Aceto-2-hydroxybutanoate  (cytosol)
   Genes: MASE_RS01975 and MASE_RS01980 and MASE_RS17760
   Rhea 27655, 27657; KEGG R08648; MetaNetX MNXR95260, MNXR135723

14. pyruvate:pyruvate acetaldehydetransferase (decarboxylating), EC 4.1.3.18, 2.2.1.6
   2 Pyruvate + H+ → CO2 + (2S)-2-hydroxy-2-methyl-3-oxobutanoate  (cytosol)
   Genes: MASE_RS01975 and MASE_RS01980 and MASE_RS17760
   Rhea 25252; KEGG R00226; MetaNetX MNXR95271

15. (R)-2,3-Dihydroxy-3-methylbutanoate hydro-lyase, EC 4.2.1.9
   (2R)-2,3-dihydroxy-3-methylbutanoate → H2O + 3-Methyl-2-oxobutanoate  (cytosol)
   Genes: MASE_RS19345
   Rhea 24812; KEGG R04441; MetaNetX MNXR97358

16. (R)-2-Methylmalate hydro-lyase, EC 4.2.1.35
   D-Citramalate → 2 H2O  (cytosol)
   Genes: MASE_RS04055 and MASE_RS04050
   KEGG R03896

17. rxn05109, EC 2.3.3.21, 2.3.1.182
   H2O + Pyruvate + Acetyl-CoA → CoA + 2 H+  (cytosol)
   Genes: MASE_RS04065
   KEGG R07399

Genes: MASE_RS04065, MASE_RS19365, MASE_RS10840, MASE_RS04050, MASE_RS04060, MASE_RS05130, MASE_RS19345, MASE_RS01975, MASE_RS01980, MASE_RS17760, MASE_RS04055

Subsystem: Valine, leucine and isoleucine biosynthesis